One subsystem of blankName (saracardoso/Metabolic_Models), a genome-scale metabolic model of Homo sapiens: 10 reactions and 100 genes.

- H2O + PPi => H+ + 2 Pi in the endoplasmic reticulum. MAR03975 (EC 3.6.1.1), encoded by LHPP or PPA2 or PRUNE1 or PPA1. PMID 10542310, 16300924.
- H2O + PPi => H+ + 2 Pi in the cytosol. MAR03977 (EC 3.6.1.1), encoded by LHPP or PPA2 or PRUNE1 or PPA1. PMID 10542310, 16300924.
- H2O + PPi => H+ + 2 Pi in the peroxisome. MAR03979 (EC 3.6.1.1), encoded by LHPP or PPA2 or PRUNE1 or PPA1. PMID 10542310, 16300924.
- FADH2 + ubiquinone <=> FAD + ubiquinol in the mitochondria. MAR06911 (EC 1.5.5.1), encoded by ETFB or ETFA or SDHC or ETFDH.
- H2O + PPi => H+ + 2 Pi in the mitochondria. MAR06912 (EC 3.6.1.1), encoded by LHPP or PPA2 or PRUNE1 or PPA1. PMID 10542310, 16300924.
- ADP [mitochondria] + Pi [mitochondria] + 3 H+ [inner mitochondria] => ATP [mitochondria] + 2 H+ [mitochondria] + H2O [mitochondria]. MAR06916 (EC 3.6.1.3, 3.6.1.5, 3.6.3.1, 3.6.3.10, 3.6.3.14, 3.6.3.8, 3.6.3.9, 3.6.4.3, 3.6.4.4, 3.6.4.6, 3.6.4.12, 3.6.4.13), encoded by ATP5F1D and ATP5F1B and ATP5PB and ATP5F1E and ATP5MC2 and ATP5F1A and ATP5MC3 and ATP5PF and ATP5MJ and ATP5MC1 and ATP5F1C and ATP5MG and ATP5PD and ATP5ME and ATP5MK and MT-ATP6 and MT-ATP8 and ATP5MF and ATP5PO. PMID 2687158.
- 5 H+ [mitochondria] + NADH [mitochondria] + ubiquinone [mitochondria] => NAD+ [mitochondria] + ubiquinol [mitochondria] + 4 H+ [inner mitochondria]. MAR06921 (EC 1.6.5.3), encoded by NDUFAB1 and NDUFS1 and NDUFB4 and NDUFB2 and NDUFB7 and NDUFC1 and NDUFS8 and NDUFS7 and NDUFB3 and NDUFA8 and NDUFA1 and NDUFA5 and NDUFA10 and NDUFA2 and NDUFB5 and NDUFA9 and NDUFB10 and NDUFS6 and NDUFB11 and NDUFB9 and NDUFC2 and NDUFS2 and NDUFV3 and NDUFS4 and NDUFB6 and NDUFB8 and NDUFV1 and NDUFS5 and NDUFA3 and NDUFA11 and NDUFV2 and NDUFB1 and NDUFA12 and NDUFA6 and NDUFA13 and COXFA4 and MT-ND6 and MT-ND2 and MT-ND5 and MT-ND3 and MT-ND4 and MT-ND1 and MT-ND4L and NDUFS3. PMID 8443209. Closed in the default model.
- 4 ferrocytochrome C [mitochondria] + 8 H+ [mitochondria] + O2 [mitochondria] => 4 ferricytochrome C [mitochondria] + 2 H2O [mitochondria] + 4 H+ [inner mitochondria]. MAR06914 (EC 1.9.3.1), encoded by COX6A1 and COX7A2 and COX6B1 and COX7C and COX4I2 and COX4I1 and COX7B and COX5B and COX6A2 and COX6B2 and COX7A1 and COX6C and COX7B2 and COX8A and COX5A and COX8C and MT-CO2 and MT-CO1 and MT-CO3. PMID 3030416. Closed in the default model.
- 2 ferricytochrome C [mitochondria] + 2 H+ [mitochondria] + ubiquinol [mitochondria] => 2 ferrocytochrome C [mitochondria] + ubiquinone [mitochondria] + 4 H+ [inner mitochondria]. MAR06918 (EC 1.10.2.2), encoded by UQCRC1 and UQCR11 and UQCRC2 and UQCRB and UQCRQ and UQCRFS1 and UQCRH and CYC1 and UQCR10 and MT-CYB. PMID 459885.
- 4 ferrocytochrome C [mitochondria] + 7.92 H+ [mitochondria] + O2 [mitochondria] => 4 ferricytochrome C [mitochondria] + 1.96 H2O [mitochondria] + 0.02 O2- [mitochondria] + 4 H+ [inner mitochondria]. CYOOm3i, encoded by COX6A1 and COX7A2 and COX6B1 and COX7C and COX4I2 and COX4I1 and COX7B and COX5B and COX6A2 and COX6B2 and COX7A1 and COX6C and COX7B2 and COX8A and COX5A and COX8C and MT-CO2 and MT-CO1 and MT-CO3.

Genes: LHPP, PPA2, PRUNE1, PPA1, ETFB, ETFA, SDHC, ETFDH, COX6A1, COX7A2, COX6B1, COX7C, COX4I2, COX4I1, COX7B, COX5B, COX6A2, COX6B2, COX7A1, COX6C, COX7B2, COX8A, COX5A, COX8C, MT-CO2, MT-CO1, MT-CO3, ATP5F1D, ATP5F1B, ATP5PB, ATP5F1E, ATP5MC2, ATP5F1A, ATP5MC3, ATP5PF, ATP5MJ, ATP5MC1, ATP5F1C, ATP5MG, ATP5PD, ATP5ME, ATP5MK, MT-ATP6, MT-ATP8, ATP5MF, ATP5PO, UQCRC1, UQCR11, UQCRC2, UQCRB, UQCRQ, UQCRFS1, UQCRH, CYC1, UQCR10, MT-CYB, NDUFAB1, NDUFS1, NDUFB4, NDUFB2, NDUFB7, NDUFC1, NDUFS8, NDUFS7, NDUFB3, NDUFA8, NDUFA1, NDUFA5, NDUFA10, NDUFA2, NDUFB5, NDUFA9, NDUFB10, NDUFS6, NDUFB11, NDUFB9, NDUFC2, NDUFS2, NDUFV3, NDUFS4, NDUFB6, NDUFB8, NDUFV1, NDUFS5, NDUFA3, NDUFA11, NDUFV2, NDUFB1, NDUFA12, NDUFA6, NDUFA13, COXFA4, MT-ND6, MT-ND2, MT-ND5, MT-ND3, MT-ND4, MT-ND1, MT-ND4L, NDUFS3

Subsystem: Oxidative phosphorylation